Cysteine Metabolism in an organism or community that the file does not name
Subsystem of E. coli iJR904 (bioasp/meneco-pp), a genome-scale metabolic model of an organism or community that the file does not name. It holds 6 reactions.
The model file names no subsystems; reactions are grouped by the subsystem or pathway that their identifiers have in BiGG, VMH, KEGG or MetaCyc, so a group may be only a fragment of its pathway.

- Adenosine 5'-phosphosulfate + ATP C10H12N5O13P3 => ADP C10H12N5O10P2 + H+ + 3'-Phosphoadenylyl sulfate in the cytosol. Adenylyl-sulfate kinase (EC 2.7.1.25), no gene assigned.
- Glutaredoxin (reduced) + 3'-Phosphoadenylyl sulfate => Sulfite + 2 H+ + Adenosine 3',5'-bisphosphate + Glutaredoxin (oxidized) in the cytosol. Phosphoadenylyl-sulfate reductase (glutaredoxin) (EC 1.8.4.8), no gene assigned.
- H2O + Adenosine 3',5'-bisphosphate => Phosphate + AMP C10H12N5O7P in the cytosol. 3',5'-bisphosphate nucleotidase (EC 3.1.3.7, 3.1.3.97), no gene assigned.
- cys-D + H2O => Pyruvate + Hydrogen sulfide + Ammonium in the cytosol. D-cysteine desulfhydrase (EC 4.4.1.15), no gene assigned.
- O-Acetyl-L-serine + Hydrogen sulfide => Acetate + H+ + cys-L in the cytosol. Cysteine synthase (EC 2.5.1.47, 2.5.1.65), no gene assigned.
- cys-L + H2O => Pyruvate + Hydrogen sulfide + Ammonium in the cytosol. Cysteine Desulfhydrase (EC 4.4.1.1, 4.4.1.28, 4.4.1.8), no gene assigned.